output (mishakula-group/BioEMMA_article): 4-hydroxyacetophenone degradation
Organism: an organism or community that the file does not name
4 reactions and 8 genes.

- H2O + NAD + 4-Hydroxymuconic semialdehyde => 2 H+ + NADH + Maleylacetate in the cytosol. 4-Hydroxymuconic-semialdehyde:NAD+ oxidoreductase (EC 1.2.1.61), encoded by GJPNBCKF_00715 or GJPNBCKF_02933 or GJPNBCKF_03039 or GJPNBCKF_03333 or GJPNBCKF_03409 or GJPNBCKF_03979 or GJPNBCKF_04011 or GJPNBCKF_04182.
- H+ + NADH + Maleylacetate => NAD + 3-Oxoadipate in the cytosol. 3-oxoadipate:NAD+ oxidoreductase (EC 1.3.1.32), encoded by GJPNBCKF_00715 or GJPNBCKF_02933 or GJPNBCKF_03039 or GJPNBCKF_03333 or GJPNBCKF_03409 or GJPNBCKF_03979 or GJPNBCKF_04011 or GJPNBCKF_04182.
- H+ + NADPH + Maleylacetate => NADP + 3-Oxoadipate in the cytosol. 3-oxoadipate:NADP+ oxidoreductase (EC 1.3.1.32), encoded by GJPNBCKF_00715 or GJPNBCKF_02933 or GJPNBCKF_03039 or GJPNBCKF_03333 or GJPNBCKF_03409 or GJPNBCKF_03979 or GJPNBCKF_04011 or GJPNBCKF_04182.
- H+ + NADH + 5-Methylmaleylacetate => NAD + 2-Methyl-3-oxoadipate in the cytosol. maleylacetate reductase (EC 1.3.1.32), encoded by GJPNBCKF_00715 or GJPNBCKF_02933 or GJPNBCKF_03039 or GJPNBCKF_03333 or GJPNBCKF_03409 or GJPNBCKF_03979 or GJPNBCKF_04011 or GJPNBCKF_04182.